Propanoate metabolism in Atopobium sp. UBA1382
Subsystem of 1946064.0 (lanl/friendlyNets), a genome-scale metabolic model of Atopobium sp. UBA1382. It holds 4 reactions and 6 genes.
The model file names no subsystems; reactions are grouped by the subsystem or pathway that their identifiers have in BiGG, VMH, KEGG or MetaCyc, so a group may be only a fragment of its pathway.

reaction | equation | compartment | EC | gene rule | PMID
rxn04794_c0: propanoyl-CoA:formate C-propanoyltransferase | CoA + 2-Oxobutyrate <=> Propionyl-CoA + Formate | cytosol | 2.3.1.-, 2.3.1.54 | QUC03583.1 or QUC04359.1 | -
rxn00670_c0: propanoyl-CoA:phosphate propanoyltransferase | Phosphate + Propionyl-CoA <=> Propionyl phosphate + CoA | cytosol | 2.3.1.-, 2.3.1.222, 2.3.1.8 | QUC02346.1 | -
rxn01832_c0: aldose reductase (methylglyoxal) | 2-Oxopropanal + NADPH + H+ <=> Acetol + NADP | cytosol | 1.1.1.- | QUC03991.1 | -
rxn01710_c0: Propane-1,3-diol:NAD+ 1-oxidoreductase | Propanal + NADH + H+ <=> Optal + NAD | cytosol | 1.1.1.1, 1.1.1.202 | QUC04805.1 or QUC02433.1 | -

Genes: QUC03583.1, QUC04359.1, QUC02346.1, QUC03991.1, QUC04805.1, QUC02433.1